# Tyrosine metabolism - Cronobacter malonaticus CMCC45402
KEGG pathway csi00350
Organism: Cronobacter malonaticus CMCC45402 (Prokaryotes > Bacteria > Enterobacteria > Cronobacter)
Derived from the reference map by orthology, which does not show that the pathway is active here.
Class: Metabolism > Amino acid metabolism

Reactions:
- L-Tyrosine <=> 3-(4-Hydroxyphenyl)pyruvate. L-Tyrosine + 2-Oxoglutarate <=> 3-(4-Hydroxyphenyl)pyruvate + L-Glutamate (R00734, EC 2.6.1.1, 2.6.1.57, 2.6.1.9). Catalysed by aspartate aminotransferase: P262_03660; histidinol-phosphate aminotransferase: P262_02089; aromatic-amino-acid transaminase: P262_00601.
- Succinate semialdehyde => Succinate. Succinate semialdehyde + NAD+ + H2O <=> Succinate + NADH + H+ (R00713, EC 1.2.1.16). Catalysed by succinate-semialdehyde dehydrogenase / glutarate-semialdehyde dehydrogenase: P262_05324.
- Succinate semialdehyde => Succinate. Succinate semialdehyde + NADP+ + H2O <=> Succinate + NADPH + H+ (R00714, EC 1.2.1.16, 1.2.1.79). Catalysed by succinate-semialdehyde dehydrogenase / glutarate-semialdehyde dehydrogenase: P262_05324.
- 3,4-Dihydroxyphenylethyleneglycol <=> 3,4-Dihydroxymandelaldehyde. 3,4-Dihydroxyphenylethyleneglycol + NAD+ <=> 3,4-Dihydroxymandelaldehyde + NADH + H+ (R04880, EC 1.1.1.1). Catalysed by S-(hydroxymethyl)glutathione dehydrogenase / alcohol dehydrogenase: P262_02712; acetaldehyde dehydrogenase / alcohol dehydrogenase: P262_02527; alcohol dehydrogenase, propanol-preferring: P262_02670; alcohol dehydrogenase: P262_00143.
